Biosynthesis of type II polyketide products in an organism or community that the file does not name
Subsystem of Automatically generated from KEGG database (SysBioChalmers/RAVEN), a genome-scale metabolic model of an organism or community that the file does not name. It holds 125 reactions.

1. tetracycline:coenzyme-F420 oxidoreductase, EC 1.3.98.4
   Coenzyme F420 + Tetracycline ⇌ Reduced coenzyme F420 + 12-Dehydrotetracycline

2. oxytetracycline:coenzyme-F420 oxidoreductase, EC 1.3.98.4
   Coenzyme F420 + Oxytetracycline ⇌ Reduced coenzyme F420 + (1S,4aS,11R,12R,12aR)-3-carbamoyl-1-(dimethylazaniumyl)-4a,7,11,12-tetrahydroxy-11-methyl-4,5,6-trioxo-1,4,4a,5,6,11,12,12a-octahydrotetracen-2-olate

3. 5a,11a-dehydrotetracycline,NADPH:oxygen oxidoreductase (5-hydroxylating), EC 1.14.13.234
   NADPH + O2 + H+ + 12-Dehydrotetracycline ⇌ H2O + NADP + (1S,4aS,11R,12R,12aR)-3-carbamoyl-1-(dimethylazaniumyl)-4a,7,11,12-tetrahydroxy-11-methyl-4,5,6-trioxo-1,4,4a,5,6,11,12,12a-octahydrotetracen-2-olate

4. anhydrotetracycline,NADPH:oxygen oxidoreductase (6-hydroxylating), EC 1.14.13.38
   NADPH + O2 + H+ + Anhydrotetracycline ⇌ H2O + NADP + 12-Dehydrotetracycline

5. FMNH2:NAD+ oxidoreductase, EC 1.5.1.36, 1.5.1.39, 1.5.1.41, 1.5.1.42
   NAD + FMNH2 ⇌ NADH + FMN + H+

6. dihydrokalafungin-dihydroquinone,FMNH2:oxygen oxidoreductase (hydroxylating), EC 1.14.14.-
   O2 + FMNH2 + 22-[(1R,3S)-5,9,10-trihydroxy-1-methyl-1H,3H,4H-naphtho[2,3-c]pyran-3-yl]acetate ⇌ H2O + FMN + -[(1R,3S)-5,6,9,10-tetrahydroxy-1-methyl-1H,3H,4H-naphtho[2,3-c]pyran-3-yl]acetate

7. R09314, EC 1.14.14.-
   O2 + FMNH2 + 5-Deoxodihydrokalafungin ⇌ H2O + FMN + Dihydrokalafungin

8. rxn04528
   O2 + 5-Deoxodihydrokalafungin ⇌ H2O + Dihydrokalafungin

9. rxn04530
   Dihydrokalafungin → Medermycin

10. R09312
   NADH + H+ + Dihydrokalafungin ⇌ NAD + 22-[(1R,3S)-5,9,10-trihydroxy-1-methyl-1H,3H,4H-naphtho[2,3-c]pyran-3-yl]acetate

11. rxn04491
   Tetrangomycin ⇌ Rabelomycin

12. R09341
   (3R,4aR,12bR)-3,4a,7,8-tetrahydroxy-3-methyl-2,4,5,12b-tetrahydrotetraphene-1,6-dione ⇌ Rabelomycin

13. R09346
   Rabelomycin ⇌ 11-Deoxylandomycinone

14. R09347
   11-Deoxylandomycinone ⇌ Landomycin H

15. R09357
   Landomycin H ⇌ 8-D-Olivosyl-landomycin

16. R09348
   8-D-Olivosyl-landomycin ⇌ Landomycin D

17. R09349
   Landomycin D ⇌ Landomycin E

18. R09360
   Landomycin E → Landomycin J

19. R09361
   Landomycin J → Landomycin B

20. R09362
   Landomycin B → Landomycin A

21. rxn04494
   Urdamycinone B + dTDP-beta-L-rhodinose ⇌ dTDP + 100-1

22. dTDP-D-olivose:compound-100-1 O-beta-D-olivosyltransferase, EC 2.4.1.-
   dTDP-D-olivose + 100-1 ⇌ dTDP + Urdamycin B

23. R06662
   dTDP-D-olivose + 104-2 + dTDP-beta-L-rhodinose ⇌ 2 dTDP + 124-1

24. R06664
   dTDP-D-olivose + Urdamycinone F + 2 dTDP-beta-L-rhodinose ⇌ 3 dTDP + Urdamycin F

25. rxn04501
   Aquayamycin + dTDP-beta-L-rhodinose ⇌ dTDP + 100-2

26. rxn04502
   100-2 + dTDP-beta-L-rhodinose ⇌ dTDP + Urdamycin G

27. dTDP-D-olivose:urdamycin-G D-olivosyltransferase, EC 2.4.1.-
   dTDP-D-olivose + Urdamycin G ⇌ dTDP + Urdamycin A

28. dTDP-beta-L-daunosamine:epsilon-rhodomycinone beta-L-daunosaminyltransferase, EC 2.4.1.-
   epsilon-Rhodomycinone + dTDP-beta-L-daunosamine ⇌ dTDP + Rhodomycin D

29. dTDP-D-olivose:premithramycinone D-olivosyltransferase, EC 2.4.1.-
   dTDP-D-olivose + Premithramycinone ⇌ dTDP + Premithramycin A1

30. dTDP-D-oliose:premithramycin-A1 D-oliosyltransferase, EC 2.4.1.-
   Premithramycin A1 + dTDP-beta-D-oliose ⇌ dTDP + Premithramycin A2'

31. rxn04550
   Premithramycin A2' + dTDP-beta-D-mycarose ⇌ dTDP + Premithramycin A3

32. dTDP-beta-L-rhodosamine:aklavinone 7-alpha-L-rhodosaminyltransferase, EC 2.4.1.326
   Aklavinone + dTDP-L-rhodosamine ⇌ dTDP + (1R,2R,4S)-2-ethyl-2,7-dihydroxy-1-(methoxycarbonyl)-6,11-dioxo-4-{[2,3,6-trideoxy-3-(dimethylazaniumyl)-alpha-L-lyxo-hexopyranosyl]oxy}-1,2,3,4,6,11-hexahydrotetracen-5-olate

33. dTDP-2-deoxy-beta-L-fucose:aclacinomycin-T 2-deoxy-alpha-L-fucosyltransferase, EC 2.4.1.327
   (1R,2R,4S)-2-ethyl-2,7-dihydroxy-1-(methoxycarbonyl)-6,11-dioxo-4-{[2,3,6-trideoxy-3-(dimethylazaniumyl)-alpha-L-lyxo-hexopyranosyl]oxy}-1,2,3,4,6,11-hexahydrotetracen-5-olate + dTDP-2-deoxy-beta-L-fucose ⇌ dTDP + (1R,2R,4S)-2-ethyl-2,7-dihydroxy-1-(methoxycarbonyl)-6,11-dioxo-4-{[2,3,6-trideoxy-4-O-(2,6-dideoxy-alpha-L-lyxo-hexopyranosyl)-3-(dimethylazaniumyl)-alpha-L-lyxo-hexopyranosyl]oxy}-1,2,3,4,6,11-hexahydrotetracen-5-olate

34. dTDP-D-olivose:UWM6 9-C-beta-D-olivosyltransferase, EC 2.4.1.-
   dTDP-D-olivose + (3R,4aR,12bR)-3,4a,7,8-tetrahydroxy-3-methyl-2,4,5,12b-tetrahydrotetraphene-1,6-dione ⇌ dTDP + C1'-C9-Glycosylated UWM6

35. dTDP-D-olivose:premithramycin-A3 D-olivosyltransferase, EC 2.4.1.-
   dTDP-D-olivose + Premithramycin A3 ⇌ dTDP + 3A-Deolivosylpremithramycin B

36. dTDP-D-olivose:3A-deolivosylpremithramycin-B D-olivosyltransferase, EC 2.4.1.-
   dTDP-D-olivose + 3A-Deolivosylpremithramycin B ⇌ dTDP + Premithramycin B

37. dTDP-beta-L-rhamnose:8-demethyltetracenomycin-C alpha-L-rhamnosyltransferase, EC 2.4.1.331
   dTDP-rhamnose + 8-Demethyltetracenomycin C ⇌ dTDP + C20974

38. S-adenosyl-L-methionine:8-demethyl-8-alpha-L-rhamnosyltetracenomycin-C 2'-O-methyltransferase, EC 2.1.1.305
   S-Adenosyl-L-methionine + C20974 ⇌ S-Adenosyl-homocysteine + C20975

39. S-adenosyl-L-methionine:nogalonic-acid O-methyltransferase, EC 2.1.1.-
   S-Adenosyl-L-methionine + Nogalonic acid ⇌ S-Adenosyl-homocysteine + NAME

40. S-adenosyl-L-methionine:aklanonate O-methyltransferase, EC 2.1.1.288
   S-Adenosyl-L-methionine + Aklanonic acid ⇌ S-Adenosyl-homocysteine + Aklanonic acid methyl ester

41. S-adenosyl-L-methionine:13-deoxycarminomycin 4-O-methyltransferase, EC 2.1.1.292
   S-Adenosyl-L-methionine + 13-Deoxycarminomycin ⇌ S-Adenosyl-homocysteine + Feudomycin A

42. S-adenosyl-L-methionine:carminomycin 4-O-methyltransferase, EC 2.1.1.292
   S-Adenosyl-L-methionine + Carminomycin ⇌ S-Adenosyl-homocysteine + Daunomycin

43. S-adenosyl-L-methionine:tetracenomycin-E O-methyltransferase, EC 2.1.1.-
   S-Adenosyl-L-methionine + Tetracenomycin E ⇌ S-Adenosyl-homocysteine + Tetracenomycin A2

44. S-adenosyl-L-methionine:tetracenomycin-B3 O-methyltransferase, EC 2.1.1.-
   S-Adenosyl-L-methionine + Tetracenomycin B3 ⇌ S-Adenosyl-homocysteine + Tetracenomycin B2

45. S-adenosyl-L-methionine:4-demethylpremithramycinone O-methyltransferase, EC 2.1.1.-
   S-Adenosyl-L-methionine + 4-Demethylpremithramycinone ⇌ S-Adenosyl-homocysteine + Premithramycinone

46. S-adenosyl-L-methionine:premithramycin-A3' C-methyltransferase, EC 2.1.1.-
   S-Adenosyl-L-methionine + Premithramycin A3 ⇌ S-Adenosyl-homocysteine + Premithramycin A3

47. S-adenosyl-L-methionine:pretetramid C-methyltransferase, EC 2.1.1.-
   S-Adenosyl-L-methionine + 1,3,10,11,12-pentahydroxytetracene-2-carboxamide ⇌ S-Adenosyl-homocysteine + 6-Methylpretetramide

48. S-adenosyl-L-methionine:4-amino-anhydrotetracycline N-methyltransferase, EC 2.1.1.335
   2 S-Adenosyl-L-methionine + 4-Dedimethyl-6-dehydro-anhydrotetracycline ⇌ 2 S-Adenosyl-homocysteine + Anhydrotetracycline

49. S-adenosyl-L-methionine:8-demethyl-8-(2-methoxy-alpha-L-rhamnosyl)tetracenomycin-C 3'-O-methyltransferase, EC 2.1.1.306
   S-Adenosyl-L-methionine + C20975 ⇌ S-Adenosyl-homocysteine + C20976

50. S-adenosyl-L-methionine:8-demethyl-8-(2,3-di-O-methoxy-alpha-L-rhamnosyl)tetracenomycin-C 4'-O-methyltransferase, EC 2.1.1.307
   S-Adenosyl-L-methionine + C20976 ⇌ S-Adenosyl-homocysteine + C20977

51. S-adenosyl-L-methionine:8-demethyl-8-(2,3,4-tri-O-methyl-alpha-L-rhamnosyl)tetracenomycin-C O-methyltransferase, EC 2.1.1.-
   S-Adenosyl-L-methionine + C20977 ⇌ S-Adenosyl-homocysteine + Elloramycin A

52. 6-methylpretetramide,NADPH:oxygen oxidoreductase (4-hydroxylating), EC 1.14.13.232
   NADPH + O2 + H+ + 6-Methylpretetramide ⇌ H2O + NADP + 4-Hydroxy-6-methylpretetramide

53. 4-hydroxy-6-methylpretetramide,NADPH:oxygen oxidoreductase (12a-hydroxylating), EC 1.14.13.233
   NADPH + O2 + H+ + 4-Hydroxy-6-methylpretetramide ⇌ H2O + NADP + 4-Dedimethylamino-4-oxo-anhydrotetracycline

54. 6-methylpretetramide,NADPH:oxygen oxidoreductase (4,12a-hydroxylating), EC 1.14.13.232, 1.14.13.233
   2 NADPH + 2 O2 + 2 H+ + 6-Methylpretetramide ⇌ 2 H2O + 2 NADP + 4-Dedimethylamino-4-oxo-anhydrotetracycline

55. R09197
   4-Dedimethylamino-4-oxo-anhydrotetracycline ⇌ 4-Dedimethyl-6-dehydro-anhydrotetracycline

56. rxn04546
   Tetracenomycin A2 ⇌ Tetracenomycin X

57. 13-dihydrodaunorubicin,NADPH:oxygen oxidoreductase (13-hydroxylating), EC 1.14.13.181
   NADPH + O2 + H+ + 13-Dihydrodaunorubicin ⇌ 2 H2O + NADP + Daunomycin

58. daunorubicin,NADPH:oxygen oxidoreductase (hydroxylating), EC 1.14.13.181
   NADPH + O2 + H+ + Daunomycin ⇌ H2O + NADP + Adriamycin

59. rxn04526
   Daunomycin ⇌ (13S)-13-Dihydrodaunorubicin

60. 13-deoxydaunorubicin,NADPH:oxygen oxidoreductase (13-hydroxylating), EC 1.14.13.181
   NADPH + O2 + H+ + Feudomycin A ⇌ H2O + NADP + 13-Dihydrodaunorubicin

61. aklaviketone lyase (ring-opening);, EC 5.5.1.23
   Aklanonic acid methyl ester ⇌ Aklaviketone

62. aklavinone:NADP+ 7-oxidoreductase, EC 1.1.1.362
   NADPH + H+ + Aklaviketone ⇌ NADP + Aklavinone

63. aklavinone,NADPH:oxygen oxidoreductase (12-hydroxylating), EC 1.14.13.180
   NADPH + O2 + H+ + Aklavinone ⇌ H2O + NADP + epsilon-Rhodomycinone

64. R09336
   epsilon-Rhodomycinone ⇌ epsilon-Rhodomycin T

65. epsilon-rhodomycin-T acylhydrolase, EC 3.1.1.95
   H2O + epsilon-Rhodomycin T ⇌ Methanol + 15-Demethoxy-epsilon-rhodomycin

66. rxn04517
   H2O + Rhodomycin D ⇌ Methanol + D 788-1

67. aclacinomycin T acylhydrolase, EC 3.1.1.95
   H2O + (1R,2R,4S)-2-ethyl-2,7-dihydroxy-1-(methoxycarbonyl)-6,11-dioxo-4-{[2,3,6-trideoxy-3-(dimethylazaniumyl)-alpha-L-lyxo-hexopyranosyl]oxy}-1,2,3,4,6,11-hexahydrotetracen-5-olate ⇌ Methanol + (1R,2R,4S)-2-ethyl-2,5,7-trihydroxy-6,11-dioxo-4-{[2,3,6-trideoxy-3-(dimethylazaniumyl)-alpha-L-lyxo-hexopyranosyl]oxy}-1,2,3,4,6,11-hexahydrotetracene-1-carboxylate

68. rxn04518
   D 788-1 ⇌ CO2 + 13-Deoxycarminomycin

69. 13-deoxycarminomycin,NADPH:oxygen oxidoreductase (13-hydroxylating), EC 1.14.13.181
   NADPH + O2 + H+ + 13-Deoxycarminomycin ⇌ H2O + NADP + 13-Dihydrocarminomycin

70. 13-dihydrocarminomycin,NADPH:oxygen oxidoreductase, EC 1.14.13.181
   NADPH + O2 + H+ + 13-Dihydrocarminomycin ⇌ 2 H2O + NADP + Carminomycin

71. R09338
   O2 + 2 GSH + 15-Demethoxy-epsilon-rhodomycin ⇌ H2O + CO2 + Oxidized glutathione + Rhodomycin B

72. auraviketone lyase (decyclizing), EC 5.5.1.23
   NAME ⇌ Auraviketone

73. auramycinone:NADP+ 7-oxidoreductase, EC 1.1.1.362
   NADPH + H+ + Auraviketone ⇌ NADP + Auramycinone

74. rxn07142
   NAME → Dihydro-NAME

75. nogalaviketone lyase (ring-opening);, EC 5.5.1.26
   NAME ⇌ (1R,2S)-2,7-dihydroxy-1-(methoxycarbonyl)-2-methyl-4,6,11-trioxo-1,2,3,4,6,11-hexahydrotetracen-5-olate

76. nogalavinone:NADP+ 7-oxidoreductase, EC 1.1.1.-
   NADPH + H+ + (1R,2S)-2,7-dihydroxy-1-(methoxycarbonyl)-2-methyl-4,6,11-trioxo-1,2,3,4,6,11-hexahydrotetracen-5-olate ⇌ NADP + Nogalamycinone

77. R09330
   Nogalamycinone ⇌ 1-OH-Nogalamycinone

78. premithramycin-B,NADPH:oxygen oxidoreductase, EC 1.14.13.-
   NADPH + O2 + H+ + Premithramycin B ⇌ NADP + CO2 + 4'-keto-mithramycin

79. R09354
   4'-keto-mithramycin ⇌ Plicamycin

80. R09333
   (1R,2R,4S)-2-ethyl-2,7-dihydroxy-1-(methoxycarbonyl)-6,11-dioxo-4-{[2,3,6-trideoxy-4-O-(2,6-dideoxy-alpha-L-lyxo-hexopyranosyl)-3-(dimethylazaniumyl)-alpha-L-lyxo-hexopyranosyl]oxy}-1,2,3,4,6,11-hexahydrotetracen-5-olate ⇌ (1R,2R,4S)-2-ethyl-2,7-dihydroxy-1-(methoxycarbonyl)-6,11-dioxo-4-{[2,3,6-trideoxy-4-O-{2,6-dideoxy-4-O-[(2S,5S,6S)-5-hydroxy-6-methyltetrahydro-2H-pyran-2-yl]-alpha-L-lyxo-hexopyranosyl}-3-(dimethylammonio)-alpha-L-lyxo-hexopyranosyl]oxy}-1,2,3,4,6,11-hexahydrotetracen-5-olate

81. aclacinomycin N:oxygen oxidoreductase, EC 1.1.3.45
   O2 + (1R,2R,4S)-2-ethyl-2,7-dihydroxy-1-(methoxycarbonyl)-6,11-dioxo-4-{[2,3,6-trideoxy-4-O-{2,6-dideoxy-4-O-[(2S,5S,6S)-5-hydroxy-6-methyltetrahydro-2H-pyran-2-yl]-alpha-L-lyxo-hexopyranosyl}-3-(dimethylammonio)-alpha-L-lyxo-hexopyranosyl]oxy}-1,2,3,4,6,11-hexahydrotetracen-5-olate ⇌ H2O2 + (1R,2R,4S)-2-ethyl-2,7-dihydroxy-1-(methoxycarbonyl)-6,11-dioxo-4-{[2,3,6-trideoxy-4-O-{2,6-dideoxy-4-O-[(2R,6S)-6-methyl-5-oxotetrahydro-2H-pyran-2-yl]-alpha-L-lyxo-hexopyranosyl}-3-(dimethylammonio)-alpha-L-lyxo-hexopyranosyl]oxy}-1,2,3,4,6,11-hexahydrotetracen-5-olate

82. aclacinomycin A:oxygen oxidoreductase, EC 1.3.3.14
   O2 + (1R,2R,4S)-2-ethyl-2,7-dihydroxy-1-(methoxycarbonyl)-6,11-dioxo-4-{[2,3,6-trideoxy-4-O-{2,6-dideoxy-4-O-[(2R,6S)-6-methyl-5-oxotetrahydro-2H-pyran-2-yl]-alpha-L-lyxo-hexopyranosyl}-3-(dimethylammonio)-alpha-L-lyxo-hexopyranosyl]oxy}-1,2,3,4,6,11-hexahydrotetracen-5-olate ⇌ H2O2 + (1R,2R,4S)-2-ethyl-2,7-dihydroxy-1-(methoxycarbonyl)-6,11-dioxo-4-{[2,3,6-trideoxy-4-O-{2,6-dideoxy-4-O-[(2R,6S)-6-methyl-5-oxo-5,6-dihydro-2H-pyran-2-yl]-alpha-L-lyxo-hexopyranosyl}-3-(dimethylazaniumyl)-alpha-L-lyxo-hexopyranosyl]oxy}-1,2,3,4,6,11-hexahydrotetracen-5-olate

83. rxn04496
   Urdamycinone B ⇌ 104-2

84. rxn04500
   Urdamycinone F ⇌ H2O + Aquayamycin

85. R09188
   Nonaketamide monocyclic intermediate ⇌ Nonaketamide tricyclic intermediate

86. R09196
   Nonaketamide tricyclic intermediate ⇌ 1,3,10,11,12-pentahydroxytetracene-2-carboxamide

87. R09305, EC 4.-.-.-
   7,9,12-Octaketide intermediate 3 ⇌ H2O + Octaketide bicyclic intermediate

88. R09306, EC 1.1.1.-
   NADPH + H+ + Octaketide bicyclic intermediate ⇌ NADP + (S)-4-(3'-acetyl-5'-hydroxy-4'-oxo-1',4'-dihydronapthalen-2'-yl)-3-hydroxybutanoate

89. R09307
   (S)-4-(3'-acetyl-5'-hydroxy-4'-oxo-1',4'-dihydronapthalen-2'-yl)-3-hydroxybutanoate ⇌ (S)-Hemiketal

90. R09308, EC 4.2.1.-
   (S)-Hemiketal ⇌ H2O + (S)-DNPA

91. rxn04527
   (S)-DNPA ⇌ 5-Deoxodihydrokalafungin

92. R09309, EC 1.1.1.-
   NADPH + H+ + Octaketide bicyclic intermediate ⇌ NADP + (R)-Chiral alcohol

93. R09310
   (R)-Chiral alcohol ⇌ (R)-Hemiketal

94. R09311
   (R)-Hemiketal ⇌ H2O + (R)-DNPA

95. R09325
   7,9,12-Decaketide intermediate 3 ⇌ 12-Deoxynogalonic acid

96. deoxynogalonate:oxygen oxidoreductase, EC 1.13.12.22
   O2 + 12-Deoxynogalonic acid ⇌ H2O + Nogalonic acid

97. R09326
   7,9,12-Decaketide intermediate 6 ⇌ 12-Deoxyaklanonic acid

98. 12-deoxyaklanonic-acid:oxygen oxidoreductase, EC 1.13.12.-
   O2 + 12-Deoxyaklanonic acid ⇌ H2O + Aklanonic acid

99. R09340
   7,9,12-Decaketide intermediate 3 ⇌ (3R,4aR,12bR)-3,4a,7,8-tetrahydroxy-3-methyl-2,4,5,12b-tetrahydrotetraphene-1,6-dione

100. R09342
   (3R,4aR,12bR)-3,4a,7,8-tetrahydroxy-3-methyl-2,4,5,12b-tetrahydrotetraphene-1,6-dione ⇌ H2O + 2,3-Dehydro-UWM6

101. R09343
   2,3-Dehydro-UWM6 → Dehydrorabelomycin

102. rxn04506
   Dehydrorabelomycin → Kinobscurinone

103. rxn04507
   Kinobscurinone → Stealthin C

104. rxn04508
   Stealthin C → Prekinamycin

105. rxn04509
   Prekinamycin → Kinamycin D

106. R09344
   L-Isoleucine + 2,3-Dehydro-UWM6 ⇌ H2O + CO2 + (3aS)-jadomycin A
   Note: Incomplete reaction

107. alpha-L-digitoxosyltransferase, EC 2.4.1.-
   (3aS)-jadomycin A ⇌ Jadomycin B
   Note: Incomplete reaction

108. R09350
   7,12-Decaketide intermediate 1 ⇌ Decaketide tricyclic intermediate

109. R09355
   9,14-Decaketide intermediate 1 ⇌ ACP + Tetracenomycin F2

110. tetracenomycin-F2 hydro-lyase (tetracenomycin-F1-forming), EC 4.2.1.154
   Tetracenomycin F2 ⇌ H2O + Tetracenomycin F1

111. tetracenomycin-F1:oxygen C5-monooxygenase, EC 1.13.12.21
   O2 + Tetracenomycin F1 ⇌ H2O + Tetracenomycin D3

112. rxn04533
   Tetracenomycin D3 ⇌ Tetracenomycin B3

113. rxn04534
   Tetracenomycin B3 ⇌ Tetracenomycin E

114. rxn07147
   Tetracenomycin B3 → Tetracenomycin B1

115. rxn04541
   Tetracenomycin D3 → Tetracenomycin D3 methylester

116. rxn07146
   Tetracenomycin D3 → Tetracenomycin D1

117. rxn04538
   Tetracenomycin F1 → Tetracenomycin F1 methylester

118. rxn07145
   Tetracenomycin F1 → Decarboxytetracenomycin F1

119. tetracycline:FADH2 oxidoreductase (7-halogenating), EC 1.14.19.49
   O2 + H+ + Cl- + FADH2 + Tetracycline ⇌ 2 H2O + FAD + Chlortetracycline

120. rxn04485
   Tetrangomycin ⇌ H2O + Tetrangulol
   Note: Spontaneous reaction

121. rxn04486
   Tetrangulol → 8-O-Methyltetrangulol

122. rxn04487
   8-O-Methyltetrangulol → 19-Hydroxy-8-O-methyltetrangulol

123. rxn04490
   19-Hydroxy-8-O-methyltetrangulol → PD116740

124. rxn04488
   Tetrangulol → 19-Hydroxytetrangulol

125. rxn04489
   19-Hydroxytetrangulol → 19-Hydroxy-8-O-methyltetrangulol